MetaCyc:methylglyoxal degradation I in an organism or community that the file does not name
Subsystem of Model Exported from COBRA Toolbox (emilpaulitz/PCM), a genome-scale metabolic model of an organism or community that the file does not name. It holds 6 reactions and 3 genes.

- H2O, water + (R)-S-Lactoylglutathione => Glutathione + 2 H+, proton + (R)-Lactate in the chloroplast. (R)-S-Lactoylglutathione hydrolase, encoded by ATZin9_1G14960.
- Glutathione + 2 H+, proton + (R)-Lactate => H2O, water + (R)-S-Lactoylglutathione in the chloroplast. (R)-S-Lactoylglutathione hydrolase (reversible), encoded by ATZin9_1G14960.
- H2O, water + (R)-S-Lactoylglutathione => Glutathione + 2 H+, proton + (R)-Lactate in the chloroplast. (R)-S-Lactoylglutathione hydrolase, encoded by ATZin9_2G31700.
- Glutathione + 2 H+, proton + (R)-Lactate => H2O, water + (R)-S-Lactoylglutathione in the chloroplast. (R)-S-Lactoylglutathione hydrolase (reversible), encoded by ATZin9_2G31700.
- (R)-S-Lactoylglutathione => Glutathione + H+, proton + Methylglyoxal in the chloroplast. (R)-S-Lactoylglutathione methylglyoxal-lyase (isomerizing), encoded by ATZin9_1G59520.
- Glutathione + H+, proton + Methylglyoxal => (R)-S-Lactoylglutathione in the chloroplast. (R)-S-Lactoylglutathione methylglyoxal-lyase (isomerizing) (reversible), encoded by ATZin9_1G59520.

Genes: ATZin9_1G14960, ATZin9_2G31700, ATZin9_1G59520